One subsystem of AGORA2 Romboutsia nov ERR1022375, a genome-scale metabolic model of Romboutsia nov ERR1022375, version 2.01: 9 reactions and 8 genes.

reaction | equation | compartment | EC | gene rule | PMID
3,4-Dihydroxy-2-butanone-4-phosphate synthase | D-ribulose 5-phosphate(2-) => 3,4-dihydroxy-2-butanone 4-phosphate + Formate + H+ | cytosol | 4.1.99.12 | ERR1022375.contigs.RAST.CDS.432 and ERR1022375.contigs.RAST.CDS.432 | -
riboflavin synthase | 4-(1-D-Ribitylamino)-5-aminouracil + 3,4-dihydroxy-2-butanone 4-phosphate => 6,7-Dimethyl-8-(1-D-ribityl)lumazine + 2 H2O + phosphate | cytosol | 2.5.1.9 | ERR1022375.contigs.RAST.CDS.431 | -
riboflavin synthase | 2 6,7-Dimethyl-8-(1-D-ribityl)lumazine => 4-(1-D-Ribitylamino)-5-aminouracil + Riboflavin | cytosol | 2.5.1.9 | ERR1022375.contigs.RAST.CDS.433 | -
Riboflavin Kinase | ATP + Riboflavin => ADP + FMN + H+ | cytosol | 2.7.1.26 | ERR1022375.contigs.RAST.CDS.3067 and ERR1022375.contigs.RAST.CDS.3067 | -
FMN Adenylyltransferase | ATP + FMN + H+ => FAD + Diphosphate | cytosol | 2.7.7.2 | ERR1022375.contigs.RAST.CDS.3067 and ERR1022375.contigs.RAST.CDS.3067 | -
GTP cyclohydrolase II | GTP + 3 H2O => 2,5-Diamino-6-hydroxy-4-(5-phosphoribosylamino)-pyrimidine + Formate + 2 H+ + Diphosphate | cytosol | 3.5.4.25 | ERR1022375.contigs.RAST.CDS.432 | -
diaminohydroxyphosphoribosylaminopyrimidine deaminase | 2,5-Diamino-6-hydroxy-4-(5-phosphoribosylamino)-pyrimidine + H2O + H+ => 5-Amino-6-(5-phosphoribosylamino)uracil + Ammonium | cytosol | 3.5.4.26 | ERR1022375.contigs.RAST.CDS.434 and ERR1022375.contigs.RAST.CDS.434 | -
5-amino-6-(5-phosphoribosylamino)uracil reductase | 5-Amino-6-(5-phosphoribosylamino)uracil + H+ + NADPH => 5-Amino-6-(5-phosphoribitylamino)uracil + NADP+ | cytosol | 1.1.1.193 | ERR1022375.contigs.RAST.CDS.434 | -
GTP diphosphokinase | ATP + GTP => AMP + Guanosine 3-diphosphate 5-triphosphate + H+ | cytosol | 2.7.6.5 | ERR1022375.contigs.RAST.CDS.1817 or (ERR1022375.contigs.RAST.CDS.1631 or ERR1022375.contigs.RAST.CDS.2590) | -

Genes: ERR1022375.contigs.RAST.CDS.434, ERR1022375.contigs.RAST.CDS.432, ERR1022375.contigs.RAST.CDS.3067, ERR1022375.contigs.RAST.CDS.1817, ERR1022375.contigs.RAST.CDS.1631, ERR1022375.contigs.RAST.CDS.2590, ERR1022375.contigs.RAST.CDS.431, ERR1022375.contigs.RAST.CDS.433

Subsystem: Vitamin B2 metabolism